One subsystem of universe_archaea (cdanielmachado/carveme), a genome-scale metabolic model of an organism or community that the file does not name: 5 reactions.
The model file names no subsystems; reactions are grouped by the subsystem or pathway that their identifiers have in BiGG, VMH, KEGG or MetaCyc, so a group may be only a fragment of its pathway.

- 5-Dehydro-4-deoxy-D-glucarate + H+ -> 2 5 Dioxopentanoate + CO2 + H2O in the cytosol. 5 dehydro 4 deoxyglucarate dehydratase   decarboxylating, no gene assigned.
- 2 5 Dioxopentanoate + H2O + Nicotinamide adenine dinucleotide phosphate <-> 2-Oxoglutarate + 2 H+ + Nicotinamide adenine dinucleotide phosphate - reduced in the cytosol. Ketoglutarate semialdehyde dehydrogenase, no gene assigned.
- 2,5-diketo-D-gluconate + H+ + Nicotinamide adenine dinucleotide phosphate - reduced -> 2-Dehydro-D-gluconate + Nicotinamide adenine dinucleotide phosphate in the cytosol. 2 5 diketo D gluconate reductase, no gene assigned.
- D-Galacturonate + H2O + Nicotinamide adenine dinucleotide <-> D-Galactarate + 2 H+ + Nicotinamide adenine dinucleotide - reduced in the cytosol. Galacturonate dehydrogenase, no gene assigned.
- D-Glucuronate + H2O + Nicotinamide adenine dinucleotide <-> D-Glucarate + 2 H+ + Nicotinamide adenine dinucleotide - reduced in the cytosol. Glucoronate dehydrogenase, no gene assigned.

Subsystem: Alternate Carbon, Ascorbate and Aldarate Metabolism